One subsystem of AGORA2 Enterococcus faecium Com15, a genome-scale metabolic model of Enterococcus faecium Com15, version 2.01: 62 reactions and 52 genes.

- AMP + ATP <-> 2 ADP in the cytosol. Adenylate Kinase (EC 2.7.4.3), encoded by 565663.4.1666_17.peg. Rhea 12976; KEGG R00127; MetaNetX MNXR95450.
- AMP + GTP <-> ADP + GDP in the cytosol. Adentylate Kinase (GTP) (EC 2.7.4.10, 2.7.4.4), encoded by 565663.4.1666_17.peg. MetaNetX MNXR95452.
- ATP -> 3,5-cyclic AMP(1-) + Diphosphate in the cytosol. Adenylate Cyclase (EC 4.6.1.1), encoded by (WP_002315657.1 or EFWG_RS14470) or (WP_002315657.1 or EFWG_RS14470). Rhea 15392; KEGG R00089; MetaNetX MNXR95444.
- Adenosine + ATP -> ADP + AMP + H+ in the cytosol. Adenosine Kinase (EC 2.7.1.20, 2.7.1.74), encoded by EFWG_RS08380 or WP_002291970.1. Rhea 20827; KEGG R00185; MetaNetX MNXR95456.
- ADPribose + H2O -> AMP + 2 H+ + alpha-D-Ribose 5-phosphate in the cytosol. ADPribose Diphosphatase (EC 3.6.1.13), encoded by EFWG_RS13030 or WP_025477195.1 or WP_002315489.1 or EFWG_RS05345. MetaNetX MNXR95480.
- H2O + adenosine 3,5-bismonophosphate(4-) -> AMP + phosphate in the cytosol. 3, 5-Bisphosphate Nucleotidase (EC 3.1.3.7, 3.1.3.97), no gene assigned. Rhea 10043; KEGG R00188; MetaNetX MNXR96321.
- ATP + Cytidine -> ADP + CMP + H+ in the cytosol. ATPcytidine 5-Phosphotransferase (EC 2.7.1.213, 2.7.1.48), encoded by EFWG_RS13790 or udk [WP_002289751.1]. Rhea 24677; KEGG R00513; MetaNetX MNXR97041.
- Cytidine + GTP -> CMP + GDP + H+ in the cytosol. cytidine kinase (GTP) (EC 2.7.1.213, 2.7.1.48), encoded by EFWG_RS13790 or udk [WP_002289751.1]. Rhea 28165; KEGG R00517; MetaNetX MNXR97042.
- ATP + CMP <-> ADP + CDP in the cytosol. Cytidylate Kinase (CMP) (EC 2.7.4.14, 2.7.4.25), encoded by EFWG_RS10755 or WP_002309595.1. Rhea 11603; KEGG R00512; MetaNetX MNXR97047.
- AMP + CTP <-> ADP + CDP in the cytosol. adenylate kinase (CTP), encoded by 565663.4.1666_17.peg.
- ATP + CDP <-> ADP + CTP in the cytosol. Nucleoside-Diphosphate Kinase (ATP:CDP) (EC 2.7.4.6), encoded by EFWG_RS05795 or WP_002314610.1. Rhea 25240; KEGG R00570; MetaNetX MNXR101936.
- CTP + Reduced thioredoxin -> dCTP + H2O + Oxidized thioredoxin in the cytosol. ribonucleoside-triphosphate reductase (CTP) (EC 1.17.4.2), encoded by EFWG_RS12455. KEGG R02022; MetaNetX MNXR104076.
- AMP + dCTP <-> ADP + dCDP in the cytosol. adenylate kinase (dCTP), encoded by 565663.4.1666_17.peg.
- ATP + dCMP <-> ADP + dCDP in the cytosol. Cytidylate Kinase (dCMP) (EC 2.7.4.13, 2.7.4.14, 2.7.4.25), encoded by WP_002309595.1 or EFWG_RS10755. Rhea 25097; KEGG R01665; MetaNetX MNXR97053.
- ATP + dCDP <-> ADP + dCTP in the cytosol. Nucleoside-Diphosphate Kinase (ATP:dCDP) (EC 2.7.4.6), encoded by EFWG_RS05795 or WP_002314610.1. Rhea 27681; KEGG R02326; MetaNetX MNXR101939.
- CDP + Reduced thioredoxin -> dCDP + H2O + Oxidized thioredoxin in the cytosol. Ribonucleoside-Diphosphate Reductase (CDP) (EC 1.17.4.1), encoded by EFWG_RS05885 and EFWG_RS14695 and EFWG_RS14700. KEGG R02024; MetaNetX MNXR104064.
- ATP + 2-deoxyadenosine -> ADP + dAMP(2-) + H+ in the cytosol. Deoxyadenosine Kinase (EC 2.7.1.145, 2.7.1.74, 2.7.1.76), encoded by (EFWG_RS16325 or WP_016853096.1 or WP_002293604.1 or EFWG_RS14095 or EFWG_RS05745 or WP_002315605.1) and (EFWG_RS16325 or EFWG_RS14095 or EFWG_RS05745). Rhea 23455; KEGG R02089; MetaNetX MNXR97079.
- ATP + dAMP(2-) <-> ADP + dADP in the cytosol. ATP:AMP Phosphotransferase Ec:2.7.4.11, encoded by E6A31_RS00440 [WP_002288690.1] or EFWG_RS13300. MetaNetX MNXR68634.
- AMP + dATP <-> ADP + dADP in the cytosol. adenylate kinase (dATP), encoded by 565663.4.1666_17.peg.
- dATP + GMP <-> dADP + GDP in the cytosol. guanylate kinase (GMPdATP) (EC 2.7.4.8), encoded by WP_025477250.1 or EFWG_RS16150 or WP_002293062.1 or EFWG_RS09210. MetaNetX MNXR69139.
- ATP + dADP <-> ADP + dATP in the cytosol. Nucleoside-Diphosphate Kinase (ATP:dADP) (EC 2.7.4.6), encoded by EFWG_RS05795 or WP_002314610.1. Rhea 27677; KEGG R01137; MetaNetX MNXR101940.
- ATP + Deoxyuridine -> ADP + dUMP + H+ in the cytosol. Deoxyuridine Kinase (ATP:Deoxyuridine) (EC 2.7.1.145, 2.7.1.21), encoded by EFWG_RS15090 or WP_002291517.1. Rhea 28209; KEGG R02099; MetaNetX MNXR97817.
- dUMP + 5,10-Methylenetetrahydrofolate -> 7,8-Dihydrofolate + dTMP in the cytosol. Thymidylate Synthase (EC 2.1.1.45), encoded by 565663.4.708_20.peg. KEGG R02101; MetaNetX MNXR104889.
- ATP + dTMP -> ADP + dTDP in the cytosol. DTMP Kinase (EC 2.7.4.12, 2.7.4.13, 2.7.4.9), encoded by EFWG_RS12495 or WP_002292339.1. Rhea 13520; KEGG R02094; MetaNetX MNXR97804.
- AMP + dTTP <-> ADP + dTDP in the cytosol. adenylate kinase (dTTP), encoded by 565663.4.1666_17.peg.
- ATP + dTDP <-> ADP + dTTP in the cytosol. Nucleoside-Diphosphate Kinase (ATP:dTDP) (EC 2.7.4.6), encoded by EFWG_RS05795 or WP_002314610.1. Rhea 27685; KEGG R02093; MetaNetX MNXR101937.
- ATP + dUMP <-> ADP + dUDP in the cytosol. ATP:dUMP Phosphotransferase (EC 3.2.1.18), encoded by (WP_002293062.1 or EFWG_RS09210 or WP_025477250.1 or EFWG_RS16150) or WP_002292339.1. MetaNetX MNXR70065.
- AMP + dUTP <-> ADP + dUDP in the cytosol. adenylate kinase (dUTP), encoded by 565663.4.1666_17.peg.
- ATP + dUDP <-> ADP + dUTP in the cytosol. Nucleoside-Diphosphate Kinase (ATP:dUDP) (EC 2.7.4.6), encoded by EFWG_RS05795 or WP_002314610.1. Rhea 28585; KEGG R02331; MetaNetX MNXR101938.
- Deoxyuridine + phosphate <-> 2-Deoxy-D-ribose 1-phosphate + uracil in the cytosol. Deoxyuridine Phosphorylase (EC 2.4.2.1, 2.4.2.2, 2.4.2.3, 2.4.2.4), encoded by (EFWG_RS13150 or EFWG_RS13145) or (EFWG_RS13105 or WP_002315498.1) or (WP_002315501.1 or WP_002291121.1). Rhea 22827; KEGG R02484; MetaNetX MNXR97818.
- H2O + Inosine -> Hypoxanthine + D-ribose in the cytosol. Inosine hydrolase (EC 3.2.2.8), encoded by WP_002314881.1. MetaNetX MNXR69281.
- ATP + GDP <-> ADP + GTP in the cytosol. Nucleoside-Diphosphate Kinase (ATP:GDP) (EC 2.7.4.6), encoded by EFWG_RS05795 or WP_002314610.1. Rhea 27689; KEGG R00330; MetaNetX MNXR96119.
- ATP + dIDP <-> ADP + dITP(4-) in the cytosol. Nucleoside-Diphosphate Kinase (ATP:DIDP) (EC 2.7.4.6), encoded by WP_002314610.1. Rhea 30942; KEGG R03530; MetaNetX MNXR101934.
- ATP + UDP <-> ADP + UTP in the cytosol. Nucleoside-Diphosphate Kinase (ATP:UDP) (EC 2.7.4.6), encoded by 565663.4.895_16.peg. Rhea 25101; KEGG R00156; MetaNetX MNXR101935.
- ATP + Ammonium + UTP -> ADP + CTP + 2 H+ + phosphate in the cytosol. CTP Synthase (NH3) (EC 6.3.4.2), encoded by EFWG_RS12625. Rhea 16600; KEGG R00571; MetaNetX MNXR96944.
- Cytidine + UTP -> CMP + H+ + UDP in the cytosol. UTPcytidine 5-phosphotransferase (EC 2.7.1.48), encoded by EFWG_RS13790 or udk [WP_002289751.1]. MetaNetX MNXR73672.
- Reduced thioredoxin + UTP -> dUTP + H2O + Oxidized thioredoxin in the cytosol. ribonucleoside-triphosphate reductase (UTP) (EC 1.17.4.2), encoded by EFWG_RS12455. KEGG R02023; MetaNetX MNXR104079.
- AMP + UTP <-> ADP + UDP in the cytosol. Uridine triphosphate:AMP phosphotransferase (EC 2.7.4.10), encoded by 565663.4.1666_17.peg. MetaNetX MNXR73615.
- ATP + Nucleoside phosphate <-> ADP + Nucleoside diphosphate in the cytosol. ATP:nucleoside-phosphate phosphotransferase, encoded by WP_002293062.1 or EFWG_RS09210 or WP_025477250.1 or EFWG_RS16150.
- Adenosine + phosphate <-> Adenine + alpha-D-Ribose 1-phosphate in the cytosol. Purine-Nucleoside Phosphorylase (Adenosine) (EC 2.4.2.1), encoded by (EFWG_RS13145 or EFWG_RS13150) or (WP_002315501.1 or WP_002291121.1). Rhea 27645; KEGG R01561; MetaNetX MNXR103343.
- Adenine + H2O + H+ -> Hypoxanthine + Ammonium in the cytosol. adenine deaminase (EC 3.5.4.2), encoded by EFWG_RS14285 or WP_025477302.1. Rhea 23691; KEGG R01244; MetaNetX MNXR95443.
- phosphate + xanthosine <-> alpha-D-Ribose 1-phosphate + Xanthine in the cytosol. Purine-Nucleoside Phosphorylase (Xanthosine) (EC 2.4.2.-, 2.4.2.1), encoded by (EFWG_RS13150 or EFWG_RS13145) or (WP_002291121.1 or WP_002315501.1). Rhea 27641; KEGG R02297; MetaNetX MNXR103349.
- ADP + Reduced thioredoxin -> dADP + H2O + Oxidized thioredoxin in the cytosol. Ribonucleoside-Diphosphate Reductase (ADP) (EC 1.17.4.1), encoded by EFWG_RS14695 and EFWG_RS05885 and EFWG_RS14700. KEGG R02017; MetaNetX MNXR104060.
- GDP + Reduced thioredoxin -> dGDP + H2O + Oxidized thioredoxin in the cytosol. Ribonucleoside-Diphosphate Reductase (GDP) (EC 1.17.4.1), encoded by EFWG_RS05885 and EFWG_RS14695 and EFWG_RS14700. KEGG R02019; MetaNetX MNXR104062.
- AMP + dGTP <-> ADP + dGDP in the cytosol. adenylate kinase (dGTP), encoded by 565663.4.1666_17.peg.
- ATP + dGMP <-> ADP + dGDP in the cytosol. Deoxyguanylate Kinase (dGMP:ATP) (EC 2.7.4.12, 2.7.4.13, 2.7.4.8), encoded by (WP_002293062.1 or EFWG_RS09210 or WP_025477250.1 or EFWG_RS16150) or (WP_002293062.1 or EFWG_RS09210 or WP_025477250.1 or EFWG_RS16150). Rhea 12700; KEGG R02090; MetaNetX MNXR97320.
- ATP + dGDP <-> ADP + dGTP in the cytosol. Nucleoside-Diphosphate Kinase (ATP:dGDP) (EC 2.7.4.6), encoded by EFWG_RS05795 or WP_002314610.1. Rhea 27693; KEGG R01857; MetaNetX MNXR96118.
- dGTP + H2O -> Deoxyguanosine + triphosphate(5-) in the cytosol. Nucleoside triphosphate tripolyhydrolase (EC 3.1.5.1), encoded by EFWG_RS06380. MetaNetX MNXR69563.
- ATP + Deoxyguanosine -> ADP + dGMP + H+ in the cytosol. ATP:Deoxyguanosine 5-Phosphotransferase (EC 2.7.1.113), encoded by ((EFWG_RS16325 or EFWG_RS14095 or EFWG_RS05745) and (WP_002315605.1 or EFWG_RS05745 or WP_002293604.1 or EFWG_RS14095 or EFWG_RS16325 or WP_016853096.1)) or (EFWG_RS05745 or EFWG_RS14095 or EFWG_RS16325). MetaNetX MNXR1527.
- AMP + triphosphate(5-) <-> ADP + Diphosphate in the cytosol. adenylate kinase (Inorganic triphosphate) (EC 2.7.4.3), encoded by E6A31_RS00440 [WP_002288690.1] or EFWG_RS13300. MetaNetX MNXR480.
- Reduced thioredoxin + UDP -> dUDP + H2O + Oxidized thioredoxin in the cytosol. Ribonucleoside-Diphosphate Reductase (UDP) (EC 1.17.4.1), encoded by EFWG_RS14700 and EFWG_RS14695 and EFWG_RS05885. KEGG R02018; MetaNetX MNXR104066.
- ATP + Reduced thioredoxin -> dATP + H2O + Oxidized thioredoxin in the cytosol. ribonucleoside-triphosphate reductase (ATP) (EC 1.17.4.2), encoded by EFWG_RS12455. KEGG R02014; MetaNetX MNXR104070.
- GTP + Reduced thioredoxin -> dGTP + H2O + Oxidized thioredoxin in the cytosol. ribonucleoside-triphosphate reductase (GTP) (EC 1.17.4.2), encoded by EFWG_RS12455. KEGG R02020; MetaNetX MNXR104073.
- ATP + Thymidine -> ADP + dTMP + H+ in the cytosol. Thymidine Kinase (ATP:Thymidine) (EC 2.7.1.145, 2.7.1.21), encoded by EFWG_RS15090 or WP_002291517.1. KEGG R01567; MetaNetX MNXR104885.
- ATP + UMP <-> ADP + UDP in the cytosol. UMP Kinase (EC 2.7.4.14, 2.7.4.22, 2.7.4.4), encoded by (E6A31_RS00440 [WP_002288690.1] or EFWG_RS13300) or (EFWG_RS16150 or WP_025477250.1 or EFWG_RS09210 or WP_002293062.1). KEGG R00158; MetaNetX MNXR105118.
- L-aspartate + GTP + IMP -> N6-(1,2-Dicarboxyethyl)-AMP + GDP + 2 H+ + phosphate in the cytosol. Adenylosuccinate Synthase (EC 6.3.4.4), encoded by 565663.4.1593.peg. Rhea 15756; KEGG R01135; MetaNetX MNXR95495.
- Cytidine + ITP(3-) -> CMP + H+ + IDP(3-) in the cytosol. ITPcytidine 5-phosphotransferase (EC 2.7.4.14), encoded by WP_002309595.1 or EFWG_RS10755. MetaNetX MNXR73711.
- ATP + IDP(3-) <-> ADP + ITP(3-) in the cytosol. Nucleoside-Diphosphate Kinase (ATP:IDP) (EC 2.7.4.6), encoded by EFWG_RS05795 or WP_002314610.1. Rhea 30350; KEGG R00722; MetaNetX MNXR101941.
- ATP + GMP <-> ADP + GDP in the cytosol. Guanylate Kinase (GMP:ATP) (EC 2.7.4.8), encoded by (EFWG_RS16150 or WP_025477250.1 or EFWG_RS09210 or WP_002293062.1) or (EFWG_RS09210 or WP_002293062.1 or EFWG_RS16150 or WP_025477250.1). Rhea 20783; KEGG R00332; MetaNetX MNXR100144.
- GMP + 2 H+ + NADPH -> IMP + NADP+ + Ammonium in the cytosol. GMP Reductase (EC 1.7.1.7), encoded by 565663.4.615.peg. Rhea 17188; KEGG R01134; MetaNetX MNXR100382.
- H2O + IMP + NAD+ -> H+ + NADH + Xanthosine 5-phosphate in the cytosol. IMP Dehydrogenase (EC 1.1.1.205), encoded by 565663.4.1620_19.peg. Rhea 11711; KEGG R01130; MetaNetX MNXR100830.
- ATP + L-glutamine + H2O + Xanthosine 5-phosphate -> AMP + L-glutamate + GMP + 2 H+ + Diphosphate in the cytosol. GMP Synthase (EC 6.3.5.2), encoded by 565663.4.1567_17.peg. Rhea 11683; KEGG R01231; MetaNetX MNXR100384.

Subsystem: Nucleotide interconversion